Biosynthesis of nucleotide sugars - Mercurialis annua (annual mercury)
KEGG pathway mean01250
Organism: Mercurialis annua (annual mercury) (Eukaryotes > Plants > Eudicots > Spurge family)
The steps and any description are KEGG's general ones. This genome's genes are matched to them by orthology.
Only part of this genome's gene assignments is listed here.
Class: Pathway map

## UDP-GlcNAc biosynthesis, eukaryotes, Fru-6P => UDP-GlcNAc (module M00892, complete in this genome)
1) D-Fructose 6-phosphate => D-Glucosamine 6-phosphate. L-Glutamine + D-Fructose 6-phosphate <=> L-Glutamate + D-Glucosamine 6-phosphate (R00768, EC 2.6.1.16). Catalysed by glutamine---fructose-6-phosphate transaminase (isomerizing): 126655555.
2) D-Glucosamine 6-phosphate => N-Acetyl-D-glucosamine 6-phosphate. Acetyl-CoA + D-Glucosamine 6-phosphate <=> CoA + N-Acetyl-D-glucosamine 6-phosphate (R02058, EC 2.3.1.4). Catalysed by glucosamine-phosphate N-acetyltransferase: 126677810.
3) N-Acetyl-D-glucosamine 6-phosphate <=> N-Acetyl-alpha-D-glucosamine 1-phosphate (R08193, EC 5.4.2.3). Catalysed by phosphoacetylglucosamine mutase: 126682860.
4) N-Acetyl-alpha-D-glucosamine 1-phosphate => UDP-N-acetyl-alpha-D-glucosamine. UTP + N-Acetyl-alpha-D-glucosamine 1-phosphate <=> Diphosphate + UDP-N-acetyl-alpha-D-glucosamine (R00416, EC 2.7.7.23). Catalysed by UDP-N-acetylglucosamine/UDP-N-acetylgalactosamine diphosphorylase: 126680878, 126688139.

## UDP-Glc biosynthesis, Glc => UDP-Glc (module M00549, complete in this genome)
1) alpha-D-Glucose => alpha-D-Glucose 6-phosphate. ATP + alpha-D-Glucose <=> ADP + alpha-D-Glucose 6-phosphate (R01786, EC 2.7.1.1). Catalysed by hexokinase: 126655094, 126665440, 126667858, 126668179, 126668476, 126672000, 126682297.
2) alpha-D-Glucose 6-phosphate => D-Glucose 1-phosphate. D-Glucose 1-phosphate <=> alpha-D-Glucose 6-phosphate (R00959, EC 5.4.2.2). Catalysed by phosphoglucomutase: 126673167, 126682120.
3) D-Glucose 1-phosphate => UDP-glucose. UTP + D-Glucose 1-phosphate <=> Diphosphate + UDP-glucose (R00289, EC 2.7.7.64, 2.7.7.9). Catalysed by UTP--glucose-1-phosphate uridylyltransferase: 126673573, 126677523; UDP-sugar pyrophosphorylase: 126673921, 126676147.

## UDP-Xyl/L-Ara biosynthesis, UDP-Glc => UDP-Xyl => UDP-L-Ala (module M00997, complete in this genome)
1) UDP-glucose => UDP-glucuronate. UDP-glucose + H2O + 2 NAD+ <=> UDP-glucuronate + 2 NADH + 2 H+ (R00286, EC 1.1.1.22). Catalysed by UDPglucose 6-dehydrogenase: 126654135, 126677546, 126687362.
2) UDP-glucuronate => UDP-D-xylose. UDP-glucuronate <=> UDP-D-xylose + CO2 (R01384, EC 4.1.1.35). Catalysed by UDP-glucuronate decarboxylase: 126661111, 126662193, 126665473, 126687060; UDP-apiose/xylose synthase: 126655848.
3) UDP-D-xylose <=> UDP-L-arabinose. UDP-L-arabinose <=> UDP-D-xylose (R01473, EC 5.1.3.5). Catalysed by UDP-arabinose 4-epimerase: 126673944.

## UDP-L-Rha biosynthesis, UDP-Glc => UDP-L-Rha (module M01021, complete in this genome)
1) UDP-glucose => UDP-4-dehydro-6-deoxy-D-glucose. UDP-glucose <=> UDP-4-dehydro-6-deoxy-D-glucose + H2O (R00293, EC 4.2.1.76). Catalysed by UDP-glucose 4,6-dehydratase: 126667837, 126682096.
2) UDP-4-dehydro-6-deoxy-D-glucose <=> UDP-4-keto-rhamnose (R08704, EC 1.1.1.-, 5.1.3.-). Catalysed by 3,5-epimerase/4-reductase: 126677960.
3) UDP-4-keto-rhamnose => UDP-L-rhamnose. UDP-4-keto-rhamnose + NADPH + H+ <=> UDP-L-rhamnose + NADP+ (R08705, EC 1.1.1.-). Catalysed by 3,5-epimerase/4-reductase: 126677960.

## UDP-GlcA biosynthesis, myo-inositol => GlcA => UDP-GlcA (module M00994, complete in this genome)
1) myo-Inositol => D-Glucuronate. myo-Inositol + Oxygen <=> D-Glucuronate + H2O (R01184, EC 1.13.99.1). Catalysed by inositol oxygenase: 126666746, 126680594.
2) D-Glucuronate => D-Glucuronate 1-phosphate. ATP + D-Glucuronate <=> ADP + D-Glucuronate 1-phosphate (R01476, EC 2.7.1.43). Catalysed by glucuronokinase: 126675442.
3) D-Glucuronate 1-phosphate => UDP-glucuronate. UTP + D-Glucuronate 1-phosphate <=> Diphosphate + UDP-glucuronate (R01381, EC 2.7.7.64). Catalysed by UDP-sugar pyrophosphorylase: 126673921, 126676147.

## GDP-Man biosynthesis, Man => GDP-Man (module M01015, complete in this genome)
1) D-Mannose => D-Mannose 6-phosphate. ATP + D-Mannose <=> ADP + D-Mannose 6-phosphate (R01326, EC 2.7.1.1). Catalysed by hexokinase: 126655094, 126665440, 126667858, 126668179, 126668476, 126672000, 126682297.
2) D-Mannose 6-phosphate <=> D-Mannose 1-phosphate (R01818, EC 5.4.2.8). Catalysed by phosphomannomutase: 126654151.
3) D-Mannose 1-phosphate => GDP-mannose. GTP + D-Mannose 1-phosphate <=> Diphosphate + GDP-mannose (R00885, EC 2.7.7.13). Catalysed by mannose-1-phosphate guanylyltransferase: 126660768, 126671011, 126674154.

## UDP-L-Ara biosynthesis, L-Ala => UDP-L-Ala (module M00998, complete in this genome)
1) L-Arabinose => beta-L-Arabinose 1-phosphate. ATP + L-Arabinose <=> ADP + beta-L-Arabinose 1-phosphate (R01754, EC 2.7.1.46). Catalysed by L-arabinokinase: 126667687, 126673564.
2) beta-L-Arabinose 1-phosphate => UDP-L-arabinose. UTP + beta-L-Arabinose 1-phosphate <=> Diphosphate + UDP-L-arabinose (R03077, EC 2.7.7.64). Catalysed by UDP-sugar pyrophosphorylase: 126673921, 126676147.

## GDP-L-Fuc biosynthesis, GDP-Man => GDP-L-Fuc (module M01016, complete in this genome)
1) GDP-mannose => GDP-4-dehydro-6-deoxy-D-mannose. GDP-mannose <=> GDP-4-dehydro-6-deoxy-D-mannose + H2O (R00888, EC 4.2.1.47). Catalysed by GDPmannose 4,6-dehydratase: 126676921, 126676922, 126682836.
2) GDP-4-dehydro-6-deoxy-D-mannose => GDP-L-fucose. GDP-L-fucose + NADP+ <=> GDP-4-dehydro-6-deoxy-D-mannose + NADPH + H+ (R05692, EC 1.1.1.271). Catalysed by GDP-L-fucose synthase: 126654911.

## GDP-L-Fuc biosynthesis, L-Fuc => GDP-L-Fuc (module M01001, complete in this genome)
1) L-Fucose => L-Fucose 1-phosphate. ATP + L-Fucose <=> ADP + L-Fucose 1-phosphate (R03161, EC 2.7.1.52). Catalysed by fucokinase / fucose-1-phosphate guanylyltransferase: 126686956.
2) L-Fucose 1-phosphate => GDP-L-fucose. GTP + L-Fucose 1-phosphate <=> Diphosphate + GDP-L-fucose (R01951, EC 2.7.7.30). Catalysed by fucokinase / fucose-1-phosphate guanylyltransferase: 126686956.

## CMP-KDO biosynthesis, ribulose-5P => CMP-KDO (module M00063, partly present)
1) D-Ribulose 5-phosphate => D-Arabinose 5-phosphate. D-Arabinose 5-phosphate <=> D-Ribulose 5-phosphate (R01530, EC 5.3.1.13). Catalysed by arabinose-5-phosphate isomerase: 126655762.
2) D-Arabinose 5-phosphate => 3-Deoxy-D-manno-octulosonate 8-phosphate. 3-Deoxy-D-manno-octulosonate 8-phosphate + Orthophosphate <=> Phosphoenolpyruvate + D-Arabinose 5-phosphate + H2O (R03254, EC 2.5.1.55). Catalysed by 2-dehydro-3-deoxyphosphooctonate aldolase (KDO 8-P synthase): 126655865.
3) 3-Deoxy-D-manno-octulosonate 8-phosphate => 3-Deoxy-D-manno-octulosonate. Reaction R03350.
4) 3-Deoxy-D-manno-octulosonate => CMP-3-deoxy-D-manno-octulosonate. CTP + 3-Deoxy-D-manno-octulosonate <=> Diphosphate + CMP-3-deoxy-D-manno-octulosonate (R03351, EC 2.7.7.38). Catalysed by 3-deoxy-manno-octulosonate cytidylyltransferase (CMP-KDO synthetase): 126669899.

## Further reactions
D-Fructose 6-phosphate <=> D-Mannose 6-phosphate. D-Mannose 6-phosphate <=> D-Fructose 6-phosphate (R00772, EC 5.3.1.8). Catalysed by mannose-6-phosphate isomerase: 126679577.
N-Acetyl-alpha-D-galactosamine 1-phosphate => UDP-N-acetyl-D-galactosamine. UTP + N-Acetyl-alpha-D-galactosamine 1-phosphate <=> Diphosphate + UDP-N-acetyl-D-galactosamine (R10183, EC 2.7.7.83). Catalysed by UDP-N-acetylglucosamine/UDP-N-acetylgalactosamine diphosphorylase: 126680878, 126688139.
N-Acetyl-D-glucosamine => N-Acetyl-D-glucosamine 6-phosphate. ATP + N-Acetyl-D-glucosamine <=> ADP + N-Acetyl-D-glucosamine 6-phosphate (R01201, EC 2.7.1.59). Catalysed by N-acetylglucosamine kinase: 126671985, 126679308.
alpha-D-Galactose 1-phosphate => UDP-alpha-D-galactose. UDP-glucose + alpha-D-Galactose 1-phosphate <=> D-Glucose 1-phosphate + UDP-alpha-D-galactose (R00955, EC 2.7.7.12). Catalysed by UDPglucose--hexose-1-phosphate uridylyltransferase: 126685885.
UDP-glucuronate <=> UDP-D-galacturonate (R01385, EC 5.1.3.6). Catalysed by UDP-glucuronate 4-epimerase: 126668816, 126669799, 126674280, 126677751, 126686570.
UDP-glucose <=> UDP-alpha-D-galactose (R00291, EC 5.1.3.2). Catalysed by UDP-glucose 4-epimerase: 126676975, 126677018.
D-Glucose 1-phosphate => ADP-glucose. ATP + D-Glucose 1-phosphate <=> Diphosphate + ADP-glucose (R00948, EC 2.7.7.27). Catalysed by glucose-1-phosphate adenylyltransferase: 126653740, 126653989, 126655027, 126668038, 126682155, 126686209.
GDP-mannose <=> GDP-L-galactose (R00889, EC 5.1.3.18). Catalysed by GDP-D-mannose 3', 5'-epimerase: 126673587.
GDP-mannose <=> GDP-L-gulose (R07672, EC 5.1.3.18). Catalysed by GDP-D-mannose 3', 5'-epimerase: 126673587.
alpha-D-Glucose 6-phosphate <=> D-Fructose 6-phosphate (R13199, EC 5.3.1.9). Catalysed by glucose-6-phosphate isomerase: 126660945, 126668824.
UDP-glucose => UDP-6-sulfoquinovose. UDP-glucose + Sulfite <=> UDP-6-sulfoquinovose + H2O (R05775, EC 3.13.1.1). Catalysed by UDP-sulfoquinovose synthase: 126668983.
UDP-glucuronate => UDP-apiose. UDP-glucuronate <=> UDP-apiose + CO2 (R01386). Catalysed by UDP-apiose/xylose synthase: 126655848.
UDP-L-arabinose <=> UDP-L-arabinofuranose (R09009, EC 5.4.99.30). Catalysed by reversibly glycosylated polypeptide / UDP-arabinopyranose mutase: 126674124, 126674332, 126678767, 126688229.
D-Fructose => D-Fructose 6-phosphate. ATP + D-Fructose <=> ADP + D-Fructose 6-phosphate (R00760, EC 2.7.1.1, 2.7.1.4). Catalysed by hexokinase: 126655094, 126665440, 126667858, 126668179, 126668476, 126672000, 126682297; fructokinase: 126653727, 126655002, 126662302, 126674561, 126677779.
D-Glucosamine => D-Glucosamine 6-phosphate. ATP + D-Glucosamine <=> ADP + D-Glucosamine 6-phosphate (R01961, EC 2.7.1.1). Catalysed by hexokinase: 126655094, 126665440, 126667858, 126668179, 126668476, 126672000, 126682297.
D-Galacturonate => 1-Phospho-alpha-D-galacturonate. ATP + D-Galacturonate <=> ADP + 1-Phospho-alpha-D-galacturonate (R01980, EC 2.7.1.44). Catalysed by galacturonokinase: 126676160.
N-Acetyl-D-galactosamine => N-Acetyl-alpha-D-galactosamine 1-phosphate. N-Acetyl-D-galactosamine + ATP <=> N-Acetyl-alpha-D-galactosamine 1-phosphate + ADP (R08967, EC 2.7.1.157). Catalysed by N-acetylgalactosamine kinase: 126669902.

## Modules complete in this genome
UDP-Glc biosynthesis, Glc => UDP-Glc (M00549)
UDP-GlcNAc biosynthesis, eukaryotes, Fru-6P => UDP-GlcNAc (M00892)
UDP-L-Ara biosynthesis, L-Ala => UDP-L-Ala (M00998)
GDP-L-Fuc biosynthesis, GDP-Man => GDP-L-Fuc (M01016)
UDP-Xyl/L-Ara biosynthesis, UDP-Glc => UDP-Xyl => UDP-L-Ala (M00997)
UDP-GlcA/GalA biosynthesis, UDP-Glc => UDP-GlcA => UDP-GalA (M00999)
UDP-L-Rha biosynthesis, UDP-Glc => UDP-L-Rha (M01021)
UDP-GlcA biosynthesis, myo-inositol => GlcA => UDP-GlcA (M00994)
UDP-GlcNAc biosynthesis, GlcNAc => UDP-GlcNAc (M01003)
GDP-Man biosynthesis, Man => GDP-Man (M01015)
GDP-L-Fuc biosynthesis, L-Fuc => GDP-L-Fuc (M01001)
GDP-Man biosynthesis, Fru-6P => GDP-Man (M01000)
